Methionine and cysteine metabolism in Campylobacter jejuni subsp jejuni LMG 23216
Subsystem of AGORA2 Campylobacter jejuni subsp jejuni LMG 23216, a genome-scale metabolic model of Campylobacter jejuni subsp jejuni LMG 23216, version 2.01. It holds 13 reactions and 16 genes.

1. Methyltransferase, EC 2.1.1.-
   5 Methyltetrahydropteroyltri L glutamate + S-Adenosyl-L-homocysteine + H+ <-> S-Adenosyl-L-methionine + Tetrahydropteroyltri L glutamate  (cytosol)
   Genes: CJE100_RS04880
   MetaNetX MNXR29256

2. Cysteine Desulfhydrase, EC 4.4.1.1
   L-cysteine + H2O -> Hydrogen sulfide + Ammonium + Pyruvate  (cytosol)
   Genes: WP_002870617.1 or CJE100_RS06185
   MetaNetX MNXR82085

3. cystathionine b-lyase, EC 4.4.1.8
   L-cystathionine + H2O -> L-homocysteine + Ammonium + Pyruvate  (cytosol)
   Genes: 889239.3.296_18.peg
   MetaNetX MNXR93712

4. 5 methyltetrahydropteroyltriglutamate homocysteine S methyltransferase, EC 2.1.1.14
   5 Methyltetrahydropteroyltri L glutamate + L-homocysteine -> L-methionine + Tetrahydropteroyltri L glutamate  (cytosol)
   Genes: 889239.3.557_18.peg
   MetaNetX MNXR7613

5. Methionine Adenosyltransferase, EC 2.5.1.6
   ATP + H2O + L-methionine -> S-Adenosyl-L-methionine + phosphate + Diphosphate  (cytosol)
   Genes: CJE100_RS06755
   Rhea 21083; KEGG R00177; MetaNetX MNXR101407

6. L-methionine-S-oxide reductase, reversible, EC 1.8.4.13, 1.8.4.14
   L-Methionine Sulfoxide + Reduced thioredoxin <-> H2O + L-methionine + Oxidized thioredoxin  (cytosol)
   Genes: CJE100_RS01550
   MetaNetX MNXR83306

7. 3-Mercaptolactate:NAD+ Oxidoreductase, EC 1.1.1.27
   3-Mercaptolactate + NAD+ <-> H+ + 3-mercaptopyruvate + NADH  (cytosol)
   Genes: CJE100_RS07075 or WP_002870477.1
   MetaNetX MNXR69411

8. 3-Mercaptopyruvate:Cyanide Sulfurtransferase, EC 2.8.1.2
   3-mercaptopyruvate + Sulfite -> Pyruvate + thiosulfate(2-)  (cytosol)
   Genes: CJE100_RS07155 or WP_002870466.1
   Rhea 21743; KEGG R03105

9. 3-Mercaptopyruvate Sulfurtransferase, EC 2.8.1.2
   hydrogen cyanide + 3-mercaptopyruvate -> H+ + Pyruvate + thiocyanate  (cytosol)
   Genes: WP_002870466.1 or CJE100_RS07155
   KEGG R03106; MetaNetX MNXR101422

10. S-ribosylhomocysteine cleavage enzyme, EC 4.4.1.21
   S-Ribosyl-L-homocysteine -> 4,5-dihydroxy-2,3-pentanedione + L-homocysteine  (cytosol)
   Genes: WP_002870821.1 or CJE100_RS04895
   MetaNetX MNXR4623

11. Serine acetyltransferase (EC 2.3.1.30)
   Acetyl-CoA + L-serine -> O-Acetyl-L-serine + CoA  (cytosol)
   Genes: 889239.3.1342_1.peg
   MetaNetX MNXR4808

12. Sulfate reductase, EC 1.8.2.1
   2 Ferrocytochrome C + 2 H+ + sulfate -> 2 Ferricytochrome c + H2O + Sulfite  (cytosol)
   Genes: WP_002870782.1
   MetaNetX MNXR69925

13. L-Serine Ammonia-Lyase Ec:4.3.1.17
   L-serine -> Ammonium + Pyruvate  (cytosol)
   Genes: CJE100_RS02285 and CJE100_RS02285
   MetaNetX MNXR84190